One subsystem of Path2Models BMID000000140596, a genome-scale metabolic model of Olsenella uli (strain ATCC 49627 / DSM 7084 / CIP 109912 / JCM 12494 / VPI D76D-27C): 29 reactions and 42 genes.
The model assigns no subsystems; reactions are grouped by the KEGG pathway of their KEGG reaction, so a group may be only a fragment of its pathway. Arrows are two-way because the pipeline did not curate directions.

reaction | equation | compartment | EC | gene rule | PMID
(S)-malate hydro-lyase (fumarate-forming) | H2O + fumarate(2-) ⇌ (S)-malate | intracellular | 4.2.1.2 | fumC or MetaCyc_GHMD_388_MONOMER | -
(S)-malate:NAD+ oxidoreductase (decarboxylating) | NAD(+) + (S)-malate ⇌ NADH(2-) + CO(2) + pyruvate | intracellular | 1.1.1.38, 1.1.1.39, 1.1.1.40, 4.1.1.3 | OLSU_RS01885 or MetaCyc_GHMD_387_MONOMER | -
ATP:oxaloacetate carboxy-lyase (transphosphorylating;phosphoenolpyruvate-forming) | CO(2) + ADP + phosphoenolpyruvate ⇌ ATP + oxaloacetate | intracellular | 4.1.1.49 | pckA or OLSU_RS06815 or MetaCyc_GHMD_844_MONOMER | -
phosphate:oxaloacetate carboxy-lyase (adding phosphate;phosphoenolpyruvate-forming) | H(+) + oxaloacetate + phosphate ⇌ CO(2) + H2O + phosphoenolpyruvate | intracellular | 4.1.1.31 | OLSU_RS06815 or pckA | -
pyruvate:ferredoxin 2-oxidoreductase (CoA-acetylating) | H(+) + CO(2) + reduced ferredoxin + acetyl-CoA(4-) ⇌ CoA + oxidized ferredoxin + pyruvate | intracellular | 1.2.7.-, 1.2.7.1 | OLSU_RS00640 or pflB or cutC or OLSU_RS06015 or nifJ or MetaCyc_GHMD_508_MONOMER | -
(S)-Lactate:NAD+ oxidoreductase | H(+) + NADH(2-) + pyruvate ⇌ (S)-lactate + NAD(+) | intracellular | 1.1.1.27 | OLSU_RS00240 or MetaCyc_GHMD_47_MONOMER | -
(S)-Lactate:ferricytochrome-c 2-oxidoreductase | 2 H(+) + pyruvate + 2 ferrocytochrome c ⇌ (S)-lactate + 2 ferricytochrome c | intracellular | 1.1.2.3 | OLSU_RS00240 | -
(S)-Lactate:oxaloacetate oxidoreductase | pyruvate + (S)-malate ⇌ (S)-lactate + oxaloacetate | intracellular | 1.1.99.7 | OLSU_RS00240 | -
GTP:oxaloacetate carboxy-lyase (adding GTP;phosphoenolpyruvate-forming) | H(+) + oxaloacetate + GTP ⇌ CO(2) + GDP(2-) + phosphoenolpyruvate | intracellular | 4.1.1.32 | pckA or OLSU_RS06815 | -
ITP:oxaloacetate carboxy-lyase (adding ITP; phosphoenolpyruvate-forming) | H(+) + CO(2) + phosphoenolpyruvate + IDP ⇌ ITP(3-) + oxaloacetate | intracellular | 4.1.1.32, 4.1.1.49 | pckA or OLSU_RS06815 | -
(S)-malate:NAD+ oxidoreductase | H(+) + NADH(2-) + oxaloacetate ⇌ NAD(+) + (S)-malate | intracellular | 1.1.1.299, 1.1.1.37, 1.1.1.38 | MetaCyc_GHMD_47_MONOMER or MetaCyc_GHMD_278_MONOMER | -
acetyl-CoA:glyoxylate C-acetyltransferase (thioester-hydrolysing, carboxymethyl-forming) | H2O + acetyl-CoA(4-) + glyoxylate ⇌ H(+) + CoA + (S)-malate | intracellular | 2.3.3.9, 4.1.3.2 | - | -
(S)-Malate:NADP+ oxidoreductase(oxaloacetate-decarboxylating) | CO(2) + pyruvate + NADPH ⇌ NADP(+) + (S)-malate | intracellular | 1.1.1.38, 1.1.1.39, 1.1.1.40, 4.1.1.3 | MetaCyc_GHMD_387_MONOMER | -
acetaldehyde:NAD+ oxidoreductase (CoA-acetylating) | H(+) + NADH(2-) + acetyl-CoA(4-) ⇌ CoA + acetaldehyde + NAD(+) | intracellular | 1.2.1.10 | adhE or MetaCyc_GHMD_324_MONOMER or MetaCyc_GHMD_822_MONOMER | -
(R)-Lactate:NAD+ oxidoreductase | H(+) + NADH(2-) + pyruvate ⇌ (R)-lactate + NAD(+) | intracellular | 1.1.1.28 | OLSU_RS02720 or MetaCyc_GHMD_559_MONOMER | -
pyruvate:thiamin diphosphate acetaldehydetransferase (decarboxylating) | H(+) + H(+) + pyruvate + Thiamine diphosphate ⇌ CO(2) + 2-Hydroxyethyl-ThPP | intracellular | 1.2.4.1, 2.2.1.6, 4.1.1.1 | - | -
ATP:pyruvate 2-O-phosphotransferase | pyruvate + ATP ⇌ H(+) + ADP + phosphoenolpyruvate | intracellular | 2.7.1.40 | pyk or MetaCyc_GHMD_558_MONOMER | -
ATP:pyruvate,phosphate phosphotransferase | pyruvate + ATP + phosphate ⇌ H(+) + diphosphate(3-) + AMP + phosphoenolpyruvate | intracellular | 2.7.9.1 | ppdK or MetaCyc_GHMD_904_MONOMER | -
NTP:pyruvate O2-phosphotransferase | pyruvate + ribonucleoside triphosphate ⇌ ribonucleoside diphosphate + phosphoenolpyruvate | intracellular | 2.7.1.40 | pyk | -
ATP:pyruvate,water phosphotransferase | H2O + pyruvate + ATP ⇌ 2 H(+) + AMP + phosphoenolpyruvate + phosphate | intracellular | 2.7.9.2 | pyk or MetaCyc_GHMD_795_MONOMER | -
diphosphate:acetate phosphotransferase | acetyl phosphate(2-) + phosphate ⇌ diphosphate(3-) + acetate | intracellular | 2.7.2.12 | OLSU_RS04070 | -
ATP:acetate phosphotransferase | acetyl phosphate(2-) + ADP ⇌ acetate + ATP | intracellular | 2.7.2.1, 2.7.2.15 | OLSU_RS04070 or MetaCyc_GHMD_836_MONOMER | -
Acetyl phosphate phosphohydrolase | H2O + acetyl phosphate(2-) ⇌ H(+) + acetate + phosphate | intracellular | 3.6.1.7 | OLSU_RS02810 | -
Acetate:CoA ligase (ADP-forming) | CoA + acetate + ATP ⇌ acetyl-CoA(4-) + ADP + phosphate | intracellular | 6.2.1.13 | - | -
Acetyl-CoA:acetyl-CoA C-acetyltransferase | CoA + acetoacetyl-CoA(4-) ⇌ 2 acetyl-CoA(4-) | intracellular | 2.3.1.16, 2.3.1.9 | OLSU_RS02585 | -
acetyl-CoA:3-methyl-2-oxobutanoate C-acetyltransferase (thioester-hydrolysing, carboxymethyl-forming) | H2O + acetyl-CoA(4-) + 3-methyl-2-oxobutanoate ⇌ H(+) + CoA + (2S)-2-isopropylmalate(2-) | intracellular | 2.3.3.13, 4.1.3.12 | OLSU_RS07715 or MetaCyc_GHMD_1580_MONOMER | -
acetyl-CoA:phosphate acetyltransferase | CoA + acetyl phosphate(2-) ⇌ acetyl-CoA(4-) + phosphate | intracellular | 2.3.1.8 | pta or MetaCyc_GHMD_1040_MONOMER or MetaCyc_GHMD_535_MONOMER or MetaCyc_GHMD_847_MONOMER | -
Acetyl-CoA:formate C-acetyltransferase | CoA + pyruvate ⇌ acetyl-CoA(4-) + formate | intracellular | 1.97.1.4, 2.3.1.54 | OLSU_RS00640 or pflB or cutC or OLSU_RS06015 or MetaCyc_GHMD_129_MONOMER or MetaCyc_GHMD_305_MONOMER or MetaCyc_GHMD_314_MONOMER or MetaCyc_GHMD_1056_MONOMER or MetaCyc_GHMD_1232_MONOMER | -
(R)-S-Lactoylglutathione methylglyoxal-lyase (isomerizing) | methylglyoxal + glutathione ⇌ (R)-S-lactoylglutathionate(1-) | intracellular | 4.4.1.5 | OLSU_RS05915 | -

Genes: OLSU_RS00240, MetaCyc_GHMD_47_MONOMER, pyk, MetaCyc_GHMD_558_MONOMER, pckA, OLSU_RS06815, MetaCyc_GHMD_844_MONOMER, fumC, MetaCyc_GHMD_388_MONOMER, OLSU_RS02585, OLSU_RS07715, MetaCyc_GHMD_1580_MONOMER, adhE, MetaCyc_GHMD_324_MONOMER, MetaCyc_GHMD_822_MONOMER, pta, MetaCyc_GHMD_1040_MONOMER, MetaCyc_GHMD_535_MONOMER, MetaCyc_GHMD_847_MONOMER, OLSU_RS04070, MetaCyc_GHMD_836_MONOMER, ppdK, MetaCyc_GHMD_904_MONOMER, OLSU_RS05915, OLSU_RS02720, MetaCyc_GHMD_559_MONOMER, OLSU_RS01885, MetaCyc_GHMD_387_MONOMER, OLSU_RS00640, pflB, cutC, OLSU_RS06015, MetaCyc_GHMD_129_MONOMER, MetaCyc_GHMD_305_MONOMER, MetaCyc_GHMD_314_MONOMER, MetaCyc_GHMD_1056_MONOMER, MetaCyc_GHMD_1232_MONOMER, OLSU_RS02810, nifJ, MetaCyc_GHMD_508_MONOMER, MetaCyc_GHMD_795_MONOMER, MetaCyc_GHMD_278_MONOMER

Subsystem: Pyruvate metabolism